One subsystem of HOT1A3_4OrMore_gapfill_model_SEED_model (wosnat/HOT1A3-model), a genome-scale metabolic model of an organism or community that the file does not name: 3 reactions and 3 genes.
The model file names no subsystems; reactions are grouped by the subsystem or pathway that their identifiers have in BiGG, VMH, KEGG or MetaCyc, so a group may be only a fragment of its pathway.

reaction | equation | compartment | EC | gene rule | PMID
alanine racemase | L-Alanine <-> D-Alanine | cytosol_0 | 5.1.1.1 | ACZ81_RS02425 | -
D-Alanine:2-oxoglutarate aminotransferase | 2-Oxoglutarate + D-Alanine <-> Pyruvate + D-Glutamate | cytosol_0 | 2.6.1.21 | ACZ81_RS11185 | -
D-AlanineD-Alanine ligase (ADP-forming) | ATP + 2 D-Alanine -> ADP + Phosphate + H+ + Ala-Ala | cytosol_0 | 6.3.2.4 | ACZ81_RS14755 | -

Genes: ACZ81_RS11185, ACZ81_RS02425, ACZ81_RS14755

Subsystem: D-Alanine metabolism